Ascorbate and aldarate metabolism in Lacticaseibacillus rhamnosus
Subsystem of Lactobacillus rhamnosus strain LR5 (Tjmoutinho/Lactobacillus), a genome-scale metabolic model of Lacticaseibacillus rhamnosus. It holds 3 reactions and 3 genes.
The model file names no subsystems; reactions are grouped by the subsystem or pathway that their identifiers have in BiGG, VMH, KEGG or MetaCyc, so a group may be only a fragment of its pathway.

reaction | equation | compartment | EC | gene rule | PMID
galactarate hydro-lyase (5-dehydro-4-deoxy-D-glucarate-forming) | D-Mucic acid → H2O + 5-Dehydro-4-deoxy-D-glucarate | cytosol | 4.2.1.42 | 47715_._310_._peg_._1962 | -
L-ascorbate 6-phosphate lactonase | H2O + L-Ascorbate 6-phosphate → 3-keto-L-gulonate-6-phosphate | cytosol | 3.1.1.- | 47715_._310_._peg_._2753 | -
rxn07493 | Phosphate + H+ + GDP-L-galactose ⇌ GDP + L-Galactose 1-phosphate | cytosol | 2.7.7.-, 2.7.7.69 | 47715_._310_._peg_._1352 | -

Genes: 47715_._310_._peg_._1962, 47715_._310_._peg_._2753, 47715_._310_._peg_._1352